alpha-Linolenic acid metabolism in [Clostridium] clostridioforme 1 (metagenomic species pangenome msp_0020)
Subsystem of Gut microbiome atlas model msp_0020, a genome-scale metabolic model of [Clostridium] clostridioforme 1 (metagenomic species pangenome msp_0020). It holds 3 reactions.
The model file names no subsystems; reactions are grouped by the subsystem or pathway that their identifiers have in BiGG, VMH, KEGG or MetaCyc, so a group may be only a fragment of its pathway.

1. rxn07679, EC 4.2.1.17, 4.2.1.74
   H2O + trans-2-Enoyl-OPC8-CoA → 3-Hydroxy-OPC8-CoA  (cytosol)

2. rxn07683, EC 4.2.1.17, 4.2.1.74
   H2O + trans-2-Enoyl-OPC6-CoA → 3-Hydroxy-OPC6-CoA  (cytosol)

3. rxn07687, EC 4.2.1.17, 4.2.1.74
   H2O + trans-2-Enoyl-OPC4-CoA → 3-Hydroxy-OPC4-CoA  (cytosol)